Model Exported from COBRA Toolbox (emilpaulitz/PCM): MetaCyc:3-(4-hydroxyphenyl)pyruvate biosynthesis
Organism: an organism or community that the file does not name
10 reactions and 5 genes.

- alpha-Ketoglutarate, 2-Oxoglutarate + H+, proton + L-Tyrosine + 0.00417876 prot_P0DI07 -> Glutamate + 3-(4-Hydroxyphenyl)pyruvate in the chloroplast. L-tyrosine:2-oxoglutarate aminotransferase (EC 2.6.1.1, 2.6.1.9), encoded by At1g71920. Rhea 15093, 15094; KEGG R00734; MetaNetX MNXR105000.
- Glutamate + 3-(4-Hydroxyphenyl)pyruvate + 0.0225682 prot_P0DI07 -> alpha-Ketoglutarate, 2-Oxoglutarate + H+, proton + L-Tyrosine in the chloroplast. L-tyrosine:2-oxoglutarate aminotransferase (reversible) (EC 2.6.1.1, 2.6.1.9), encoded by At1g71920. Rhea 15093, 15094; KEGG R00734; MetaNetX MNXR105000.
- alpha-Ketoglutarate, 2-Oxoglutarate + H+, proton + L-Tyrosine + 0.00456989 prot_Q9SIE1 -> Glutamate + 3-(4-Hydroxyphenyl)pyruvate in the chloroplast. L-tyrosine:2-oxoglutarate aminotransferase (EC 2.6.1.1, 2.6.1.9), encoded by At2g22250. Rhea 15093, 15094; KEGG R00734; MetaNetX MNXR105000.
- Glutamate + 3-(4-Hydroxyphenyl)pyruvate + 0.0246806 prot_Q9SIE1 -> alpha-Ketoglutarate, 2-Oxoglutarate + H+, proton + L-Tyrosine in the chloroplast. L-tyrosine:2-oxoglutarate aminotransferase (reversible) (EC 2.6.1.1, 2.6.1.9), encoded by At2g22250. Rhea 15093, 15094; KEGG R00734; MetaNetX MNXR105000.
- alpha-Ketoglutarate, 2-Oxoglutarate + H+, proton + L-Tyrosine + 0.00446514 prot_P46248 -> Glutamate + 3-(4-Hydroxyphenyl)pyruvate in the chloroplast. L-tyrosine:2-oxoglutarate aminotransferase (EC 2.6.1.1, 2.6.1.9), encoded by At4g31990. Rhea 15093, 15094; KEGG R00734; MetaNetX MNXR105000.
- Glutamate + 3-(4-Hydroxyphenyl)pyruvate + 0.0241149 prot_P46248 -> alpha-Ketoglutarate, 2-Oxoglutarate + H+, proton + L-Tyrosine in the chloroplast. L-tyrosine:2-oxoglutarate aminotransferase (reversible) (EC 2.6.1.1, 2.6.1.9), encoded by At4g31990. Rhea 15093, 15094; KEGG R00734; MetaNetX MNXR105000.
- alpha-Ketoglutarate, 2-Oxoglutarate + H+, proton + L-Tyrosine + 0.00417876 prot_B9DHD3 -> Glutamate + 3-(4-Hydroxyphenyl)pyruvate in the chloroplast. L-tyrosine:2-oxoglutarate aminotransferase (EC 2.6.1.1, 2.6.1.9), encoded by At5g10330. Rhea 15093, 15094; KEGG R00734; MetaNetX MNXR105000.
- Glutamate + 3-(4-Hydroxyphenyl)pyruvate + 0.0225682 prot_B9DHD3 -> alpha-Ketoglutarate, 2-Oxoglutarate + H+, proton + L-Tyrosine in the chloroplast. L-tyrosine:2-oxoglutarate aminotransferase (reversible) (EC 2.6.1.1, 2.6.1.9), encoded by At5g10330. Rhea 15093, 15094; KEGG R00734; MetaNetX MNXR105000.
- alpha-Ketoglutarate, 2-Oxoglutarate + H+, proton + L-Tyrosine + 0.00438656 prot_P46644 -> Glutamate + 3-(4-Hydroxyphenyl)pyruvate in the chloroplast. L-tyrosine:2-oxoglutarate aminotransferase (EC 2.6.1.1, 2.6.1.9), encoded by At5g11520. Rhea 15093, 15094; KEGG R00734; MetaNetX MNXR105000.
- Glutamate + 3-(4-Hydroxyphenyl)pyruvate + 0.0236905 prot_P46644 -> alpha-Ketoglutarate, 2-Oxoglutarate + H+, proton + L-Tyrosine in the chloroplast. L-tyrosine:2-oxoglutarate aminotransferase (reversible) (EC 2.6.1.1, 2.6.1.9), encoded by At5g11520. Rhea 15093, 15094; KEGG R00734; MetaNetX MNXR105000.

Genes: At1g71920, At2g22250, At4g31990, At5g10330, At5g11520